1121308.8.PATRIC.KEGGprot.bhi (csbl/cdifficile_diet_interactions): Cysteine and methionine metabolism
Organism: an organism or community that the file does not name
26 reactions and 41 genes.
The model file names no subsystems; reactions are grouped by the subsystem or pathway that their identifiers have in BiGG, VMH, KEGG or MetaCyc, so a group may be only a fragment of its pathway.
Identifiers like cdf:CD630_34410 are KEGG genes, often of other species, which seem to stand in for this genome's matching genes.

reaction | equation | compartment | EC | gene rule | PMID
L-Cystine L-Cysteine-Lyase (Deaminating) | L-Cystine + H2O <=> Thiocysteine + NH3 + Pyruvate | cytosol | 4.4.1.1, 4.4.1.8 | cdf:CD630_34410 or cdc:CD196_1806 or cdf:CD630_27330 or cdc:CD196_2817 or fpe:Ferpe_0257 or cdf:CD630_26960 or cdc:CD196_2330 | -
3-Mercaptopyruvate:cyanide sulfurtransferase | Sulfite + Mercaptopyruvate <=> Pyruvate + H2S2O3 | cytosol | 2.8.1.2 | cdf:CD630_15350 | -
Beta-cystathionase | (2R)-2-azaniumyl-4-{[(2R)-2-azaniumyl-2-carboxylatoethyl]sulfanyl}butanoate + H2O => Homocysteine + NH3 + Pyruvate | cytosol | 4.4.1.8 | cdf:CD630_34410 or cdc:CD196_1806 or cdf:CD630_27330 or cdc:CD196_2817 or fpe:Ferpe_0257 or cdf:CD630_26960 or cdc:CD196_2330 | -
ADENOSYLHOMOCYSTEINASE-RXN | H2O + S-Adenosyl-homocysteine <=> Homocysteine + Adenosine | cytosol | 3.3.1.1 | prg:RB151_009590 | -
5-Methyltetrahydrofolate:L-homocysteine S-methyltransferase | Homocysteine + 5-Methyltetrahydrofolate <=> L-Methionine + Tetrahydrofolate | cytosol | 2.1.1.13 | cdf:CD630_35960 or eel:EUBELI_01383 | -
L-Methionine methanethiol-lyase (deaminating) | H2O + L-Methionine => MTTL + NH3 + 2-Oxobutyrate | cytosol | 4.4.1.11 | tab:CIG75_15095 or cdf:CD630_35770 or cbi:CLJ_B0032 | -
Methionine Adenosyltransferase | H2O + ATP + L-Methionine => Phosphate + PPi + S-Adenosyl-L-methionine + H+ | cytosol | 2.5.1.6 | cdf:CD630_01300 | -
DNA (cytosine-5-)-methyltransferase | DNA cytosine + S-Adenosyl-L-methionine <=> DNA 5-methylcytosine + S-Adenosyl-homocysteine + H+ | cytosol | 2.1.1.37 | rto:RTO_14860 or kan:IMCC3317_00230 or dsw:QR90_05065 or paco:AACT_1065 or sgq:SGLAD_v1c04160 | -
S-Adenosyl-L-homocysteine homocysteinylribohydrolase | H2O + S-Adenosyl-homocysteine <=> S-Ribosylhomocysteine + Adenine | cytosol | 3.2.2.9 | cdf:CD630_26110 | -
5'-methylthioadenosine nucleosidase | H2O + 5-Methylthioadenosine <=> 5-Methylthio-D-ribose + Adenine | cytosol | 3.2.2.16, 3.2.2.9 | cdf:CD630_26110 | -
S-(5-deoxy-D-ribos-5-yl)-L-homocysteine homocysteine-lyase[(4S)-4,5-dihydroxypentan-2,3-dione-forming] | S-Ribosylhomocysteine => N-(3-Oxododecanoyl)homoserine lactone + Homocysteine | cytosol | 4.4.1.21 | cdf:CD630_35980 | -
Adenosylmethionine Decarboxylase | S-Adenosyl-L-methionine + H+ => CO2 + S-Adenosylmethioninamine | cytosol | 4.1.1.50 | cdf:CD630_08890 | -
Putrescine Aminopropyltransferase | S-Adenosylmethioninamine + Putrescine <=> Spermidine + H+ + 5-Methylthioadenosine | cytosol | 2.5.1.16 | cdf:CD630_08900 | -
S-Adenosylmethioninamine:Spermidine 3-Aminopropyltransferase | Spermine + H+ + 5-Methylthioadenosine <=> Spermidine + S-Adenosylmethioninamine | cytosol | 2.5.1.16, 2.5.1.22 | cdf:CD630_08900 | -
2-keto-4-methylthiobutyrate transamination | 4-methylthio 2-oxobutyrate + L-Glutamate <=> 2-Oxoglutarate + L-Methionine | cytosol | 2.6.1.5, 2.6.1.57 | mdv:C5Q96_00430 or cdf:CD630_23820 | -
L-Cysteate:2-oxoglutarate aminotransferase | L-Cysteate + 2-Oxoglutarate <=> 3-Sulfopyruvate + L-Glutamate | cytosol | 2.6.1.1 | cdf:CD630_01070 or cdf:CD630_13390 or pdc:CDIF630_03092 | -
3-Sulfino-L-Alanine:2-Oxoglutarate Aminotransferase | 3-Sulfinoalanine + 2-Oxoglutarate <=> 3-Sulfinopyruvate + L-Glutamate | cytosol | 2.6.1.1 | cdf:CD630_01070 or cdf:CD630_13390 or pdc:CDIF630_03092 | -
3-Mercaptolactate:NAD+ oxidoreductase | 3-Mercaptolactate + NAD <=> Mercaptopyruvate + NADH + H+ | cytosol | 1.1.1.27 | cdf:CD630_21640 or vcp:H9L18_04950 | -
3-Sulfino-L-alanine 4-carboxy-lyase | 3-Sulfinoalanine + H+ <=> Sulfur dioxide + L-Alanine | cytosol | 4.1.1.12 | cdf:CD630_25150 | -
Homoserine O-Succinyltransferase | Succinyl-CoA + L-Homoserine => O-Succinyl-L-homoserine + CoA | cytosol | 2.3.1.46 | cdf:CD630_18260 | -
Acetyl-CoA:L-homoserine O-acetyltransferase | Acetyl-CoA + L-Homoserine => CoA + O-Acetyl-L-homoserine | cytosol | 2.3.1.31 | cdf:CD630_18260 | -
O-Acetyl-L-Homoserine:Hydrogen Sulfide S-(3-Amino-3-Carboxypropyl)Transferase | O-Acetyl-L-homoserine + H2S => Acetate + Homocysteine | cytosol | 2.5.1.49, 4.2.99.10 | cdf:CD630_18250 | -
L-Serine hydro-lyase (deaminating) | L-Serine <=> Dehydroalanine + H2O | cytosol | 4.3.1.17 | cdf:CD630_32220 | -
Serine Acetyltransferase | Acetyl-CoA + L-Serine <=> CoA + O-Acetyl-L-serine | cytosol | 2.3.1.30 | bsym:CIT39_05030 or cdf:CD630_15950 | -
Cysteine Synthase | H2S + O-Acetyl-L-serine => Acetate + L-Cysteine | cytosol | 2.5.1.47, 2.5.1.65 | cdf:CD630_16650 or cdf:CD630_15940 or pfla:Pflav_073950 | -
L-Cysteine Hydrogen-Sulfide-Lyase (Deaminating; Pyruvate-Forming) | H2O + L-Cysteine => NH3 + Pyruvate + H+ + H2S | cytosol | 4.1.99.1, 4.4.1.1, 4.4.1.28 | cdf:CD630_34410 or cdc:CD196_1806 or cdf:CD630_27330 or mvu:Metvu_0638 or cdc:CD196_2817 or fpe:Ferpe_0257 or cdf:CD630_26960 or cdc:CD196_2330 | -

Genes: cdf:CD630_16650, cdf:CD630_15940, pfla:Pflav_073950, cdf:CD630_34410, cdc:CD196_1806, cdf:CD630_27330, mvu:Metvu_0638, cdc:CD196_2817, fpe:Ferpe_0257, cdf:CD630_26960, cdc:CD196_2330, cdf:CD630_18250, cdf:CD630_01070, cdf:CD630_13390, pdc:CDIF630_03092, cdf:CD630_21640, vcp:H9L18_04950, tab:CIG75_15095, cdf:CD630_35770, cbi:CLJ_B0032, cdf:CD630_25150, rto:RTO_14860, kan:IMCC3317_00230, dsw:QR90_05065, paco:AACT_1065, sgq:SGLAD_v1c04160, cdf:CD630_18260, cdf:CD630_32220, cdf:CD630_26110, cdf:CD630_15350, cdf:CD630_08900, cdf:CD630_08890, cdf:CD630_01300, bsym:CIT39_05030, cdf:CD630_15950, prg:RB151_009590, cdf:CD630_35960, eel:EUBELI_01383, mdv:C5Q96_00430, cdf:CD630_23820, cdf:CD630_35980